iECH74115_1262 (pascalaldo/bigg_models_data): Exchange and demand reactions
Organism: an organism or community that the file does not name
343 reactions.

Boundary reactions, cytosol, leaves the system: p-Cresol; 5'-deoxyribose; Aminoacetaldehyde; S-Adenosyl-4-methylthio-2-oxobutanoate; (2R,4S)-2-methyl-2,3,3,4-tetrahydroxytetrahydrofuran; Oxamate.

Boundary reactions, extracellular space, leaves the system: (R)-Propane-1,2-diol; (S)-Propane-1,2-diol; 1,4-alpha-D-glucan; 1,5-Diaminopentane; 2',3'-Cyclic AMP; 2',3'-Cyclic CMP; 2',3'-Cyclic GMP; 2',3'-Cyclic UMP; 2,3-diaminopropionate; meso-2,6-Diaminoheptanedioate; 2-Dehydro-3-deoxy-D-gluconate; 3,4-Dihydroxyphenylacetaldehyde; 3'-AMP; 3'-cmp; 3'-GMP; 3-hydroxycinnamic acid; 3-Hydroxypropanoate; 3-(3-hydroxy-phenyl)propionate; 3'-UMP; 4-Aminobutanoate; 4-Hydroxyphenylacetaldehyde; 5-Dehydro-D-gluconate; 5-Methylthio-D-ribose; L-alanine-D-glutamate; L-alanine-D-glutamate-meso-2,6-diaminoheptanedioate; L-alanine-D-glutamate-meso-2,6-diaminoheptanedioate-D-alanine; L-alanine-L-glutamate; Acetate; Acetoacetate; Acetaldehyde; N-Acetyl-D-galactosamine; N-Acetyl-D-galactosamine 1-phosphate; N-Acetyl-D-glucosamine; N-Acetyl-D-glucosamine 1-phosphate; N-Acetyl-D-mannosamine; N-Acetylmuramate; N-Acetylneuraminate; 4-Amino-4-deoxy-L-arabinose modified core oligosaccharide lipid A; O-Acetyl-L-serine; Adenine; Adenosine; Adenosylcobalamin; silver; Agmatine; 2-Oxoglutarate; beta-Alanine; D-Alanine; L-Alanine; D-Alanyl-D-alanine; D-Allose; Allantoin; AMP; N-Acetyl-D-glucosamine(anhydrous)N-Acetylmuramic acid; L-Arabinose; Arbutin; aerobactin minus Fe3; Aerobactin; L-Arginine; L-Ascorbate; L-Asparagine; arsenite; L-Aspartate; Biotin; Butyrate (n-C4:0); butanesulfonate; Cobinamide; Cadmium; Cys-Gly; Choline; N,N'-diacetylchitobiose; Citrate; Chloramphenicol; CMP; core oligosaccharide lipid A; core oligosaccharide lipid A diphosphate; coprogen; coprogen unloaded (no Fe(III)); L-Carnitine; D-Carnitine; Cytosine; Cu+; Hydrogen cyanide; Cyanate; D-Cysteine; L-Cysteine; Cytidine; Deoxyadenosine; dAMP; Decanoate (n-C10:0); dCMP; Deoxycytidine; Dodecanoate (n-C12:0); dGMP; Deoxyguanosine; Dihydroxyacetone; dIMP; Deoxyinosine; Dimethyl sulfide; Dimethyl sulfoxide; Dopamine; doxorubicin; dTMP; dUMP; Deoxyuridine; (enterobacterial common antigen)x4 core oligosaccharide lipid A; phosphoethanolamine KDO(2)-lipid (A); Enterochelin; Ethanolamine; ethanesulfonate; Ethanol; D-Fructose 6-phosphate; Formaldehyde; Fe(III)dicitrate; ferric 2,3-dihydroxybenzoylserine; Fe(III)hydroxamate; Fe(III)hydoxamate, unloaded; Ferrichrome; Ferrichrome minus Fe(III); Fe-enterobactin; ferroxamine; ferroxamine minus Fe(3); Formate; D-Fructose; fructoselysine; D-Fructuronate; L-Fucose; Fumarate; fusidic acid; D-Glucose 1-phosphate; sn-Glycero-3-phosphocholine; sn-Glycero-3-phosphoethanolamine; Glycerophosphoglycerol; sn-Glycero-3-phospho-1-inositol; Glycerophosphoserine; D-Glucose 6-phosphate; D-Galactose; beta D-Galactose; alpha-D-Galactose 1-phosphate; D-Galactarate; D-Galactonate; L-Galactonate; Galactitol; D-Galacturonate; D-Glucosamine; D-Glucosamine 6-phosphate; gamma-butyrobetaine; GDP; D-Gluconate; D-Glucarate; D-Glucuronate.

Boundary reactions, extracellular space, leaves the system: D-Glucuronate 1-phosphate; L-Glutamine; L-Glutamate; Glycine; D-Glyceraldehyde; Glycine betaine; Glycerol; (R)-Glycerate; Glycerol 2-phosphate; Glycerol 3-phosphate; Glycolate; GMP; Guanosine; Oxidized glutathione; Reduced glutathione; GTP; Guanine; H2; Hydrogen peroxide; Hydrogen sulfide; hepta-acylated core oligosaccharide lipid A (E. coli); hepta-acylated KDO(2)-lipid (A); Hexadecanoate (n-C16:0); Hexadecenoate (n-C16:1); Hg2+; L-Histidine; L-Homoserine; Hexanoate (n-C6:0); Hypoxanthine; L-Idonate; L-Isoleucine; IMP; Indole; myo-Inositol; Inosine; Isethionic acid; KDO(2)-lipid IV(A); D-Lactate; L-Lactate; Lactose; L-Leucine; KDO(2)-lipid (A); cold adapted KDO(2)-lipid (A); Lipoate; L-Lysine; L-Lyxose; D-Malate; L-Malate; Maltose; Maltohexaose; Maltopentaose; Maltotriose; Maltotetraose; D-Mannose; D-Mannose 6-phosphate; 2(alpha-D-Mannosyl)-D-glycerate; Melibiose; Methanol; D-Methionine; L-Methionine; L-methionine-R-sulfoxide; L-Methionine Sulfoxide; minocycline; myo-Inositol hexakisphosphate; S-Methyl-L-methionine; D-Mannitol; methanesulfonate; Nitrous oxide; Nicotinate; NMN; Nitric oxide; Nitrite; Nitrate; novobiocin; (O16 antigen)x4 core oligosaccharide lipid A; Superoxide anion; octadecanoate (n-C18:0); octadecenoate (n-C18:1); octanoate (n-C8:0); Ornithine; Orotate; Phenylacetaldehyde; Phenethylamine; L-Phenylalanine; Protoheme; (R)-Pantothenate; Propionate (n-C3:0); Propanal; Phenylpropanoate; Phosphonate; L-Proline; L-Prolinylglycine; psicoselysine; O-Phospho-L-serine; Putrescine; Pyridoxamine; Pyridoxal; Pyridoxine; Pyruvate; Quinate; alpha-D-Ribose 5-phosphate; rifampin; D-Ribose; L-Rhamnose; D-Sorbitol; D-Serine; L-Serine; Shikimate; sulfur dioxide; Sulfite; Spermidine; Succinate; Sucrose; sulfoacetate; D-tartrate; L-tartrate; Taurine; Thiocyanate; Thiamin; L-Threonine; L-Threonine O-3-phosphate; Thymine; Thymidine; trimethylamine; Trimethylamine N-oxide; Trehalose; L-Tryptophan; Thiosulfate; tetradecanoate (n-C14:0); tetradecenoate (n-C14:1); tetracycline; Tyramine; L-Tyrosine; Phosphotyrosine; UDP-N-acetyl-D-glucosamine; UDP-N-acetyl-D-galactosamine; UDPglucose; UDPgalactose; UDP-D-glucuronate; UMP; Uracil; Urea; Uridine; L-Valine; Xanthine; Xanthosine 5'-phosphate; Xanthosine; D-Xylose; L-Xylulose; 3 Hydroxyphenylacetic acid.

Boundary reactions, extracellular space, leaves the system: 4 Hydroxyphenylacetic acid; 3 Nitrotyramine; 6 Aminopenicillanic acid; Penicillin G; Phenylacetic acid; Salicin; D Galactosamine; Raffinose; O6 antigen x4 core oligosaccharide lipid A; D-Arabinose; 4-Hydroxyphenylacetate.

Boundary reactions, extracellular space, both ways: Calcium; Cob(I)alamin; Chloride; CO2; Co2+; Cu2+; Fe2+; Fe3+; D-Glucose; H+; H2O; potassium; magnesium; Mn2+; Molybdate; Sodium; Ammonium; nickel; O2; Phosphate; Selenate; selenite; Sulfate; tungstate; Zinc.

Boundary reactions, periplasm, leaves the system: 2 3 2'3' Tetrakis beta hydroxymyristoyl D glucosaminyl 1 6 beta D glucosamine 1 4' bisphosphate.